One subsystem of 382_genome (pavan-kumar-s/community_modelling), a genome-scale metabolic model of an organism or community that the file does not name: 15 reactions and 4 genes.

1. 1D-myo-Inositol 1-phosphate phosphohydrolase, EC 3.1.3.25
   H2O + Inositol 1-phosphate => Phosphate + L-Inositol  (cytosol)
   Genes: NODE_1_1180891_1181691

2. 1D-myo-Inositol 4-phosphate phosphohydrolase, EC 3.1.3.25
   H2O + Inositol 4-phosphate => Phosphate + L-Inositol  (cytosol)
   Genes: NODE_1_1180891_1181691

3. 1D-myo-Inositol 3-phosphate phosphohydrolase, EC 3.1.3.25
   H2O + Inositol 3-phosphate => Phosphate + L-Inositol  (cytosol)
   Genes: NODE_1_1180891_1181691

4. myo-Inositol-hexakisphosphate 3-phosphohydrolase, EC 3.1.3.8
   H2O + Phytate => Phosphate + H+ + Inositol 1,2,4,5,6-pentakisphosphate  (cytosol)
   Genes: NODE_2_141139_142377 or NODE_2_126261_127598

5. myo-inositol-hexakisphosphate 4-phosphohydrolase, EC 3.1.3.62
   H2O + Phytate => Phosphate + H+ + Inositol 1,2,3,5,6-pentakisphosphate  (cytosol)
   Genes: NODE_2_126261_127598 or NODE_3_87066_88463

6. D-myo-Inositol 1,3,4,5-tetrakisphosphate 3-phosphohydrolase, EC 3.1.3.62
   H2O + Inositol 1,3,4,5-tetrakisphosphate => Phosphate + H+ + Ins(1,4,5)P3  (cytosol)
   Genes: NODE_2_126261_127598

7. myo-inositol-phosphate phosphohydrolase, EC 3.1.3.25
   H2O + myo-Inositol phosphate => Phosphate + L-Inositol  (cytosol)
   Genes: NODE_1_1180891_1181691

8. myo-inositol-hexakisphosphate 5-phosphohydrolase, EC 3.1.3.62
   H2O + Phytate => Phosphate + H+ + myo-Inositol 1,2,3,4,6-pentakisphosphate  (cytosol)
   Genes: NODE_2_126261_127598

9. myo-inositol-hexakisphosphate 5-phosphohydrolase, EC 3.1.3.62
   H2O + Phytate => Phosphate + H+ + myo-Inositol pentakisphosphate  (cytosol)
   Genes: NODE_2_126261_127598

10. 3-phytase, extracellular, EC 3.1.3.8
   H2O + Phytate => Phosphate + H+ + Inositol 1,3,4,5,6-pentakisphosphate  (cytosol)
   Genes: NODE_2_141139_142377 or NODE_2_126261_127598

11. RXN-10942, EC 3.1.3.62
   H2O + Phytate => Phosphate + 6 H+ + (1R,2R,3S,4R,5S,6S)-6-hydroxycyclohexane-1,2,3,4,5-pentayl pentakis(phosphate)  (cytosol)
   Genes: NODE_2_126261_127598

12. RXN-10953, EC 3.1.3.25
   H2O + L-myo-Inositol 5-phosphate => Phosphate + H+ + L-Inositol  (cytosol)
   Genes: NODE_1_1180891_1181691

13. RXN-10949, EC 3.1.3.25
   H2O + (1R,2R,3R,4R,5R,6S)-2,3,4,5,6-pentahydroxycyclohexyl phosphate => Phosphate + L-Inositol  (cytosol)
   Genes: NODE_1_1180891_1181691

14. MIPP, EC 3.1.3.62
   H2O + Phytate => Phosphate + 6 H+ + D-myo-inositol-pentakisphosphates  (cytosol)
   Genes: NODE_2_126261_127598

15. myo-Inositol Synthesis, EC 3.1.3.25
   H2O + D-glucose-6-phosphate => Phosphate + L-Inositol  (cytosol)
   Genes: NODE_1_1180891_1181691

Genes: NODE_1_1180891_1181691, NODE_2_141139_142377, NODE_2_126261_127598, NODE_3_87066_88463

Subsystem: phytate degradation I